Pathway: Phenylalanine metabolism - Helicobacter pylori Cuz20
KEGG pathway hpu00360
Organism: Helicobacter pylori Cuz20 (Prokaryotes > Bacteria > Campylobacterota > Helicobacter)
Derived from the reference map by orthology, which does not show that the pathway is active here.
Class: Metabolism > Amino acid metabolism

Reactions:
- Phenylpyruvate <=> L-Phenylalanine. L-Phenylalanine + 2-Oxoglutarate <=> Phenylpyruvate + L-Glutamate (R00694, EC 2.6.1.1). Catalysed by aspartate aminotransferase: HPCU_03630.
- D-Phenylalanine => Phenylpyruvate. D-Phenylalanine + H2O + Quinone <=> Phenylpyruvate + Ammonia + Hydroquinone (R01374, EC 1.4.5.1). Catalysed by D-amino-acid dehydrogenase: HPCU_04965.
- 2-Phenylacetamide => Phenylacetic acid. 2-Phenylacetamide + H2O <=> Phenylacetic acid + Ammonia (R02540, EC 3.5.1.4). Catalysed by amidase: amiE (HPCU_01805).
